83554.74 (emmamglass/PATHGENN): Exchange and demand reactions
Organism: Chlamydia psittaci
43 reactions.

Boundary reactions, extracellular, both ways: Folate; L-Histidine; Cytosine; Ca2+; Riboflavin; L-Isoleucine; BIOT; L-Valine; L-Tyrosine; L-Leucine; Mn2+; L-Threonine; Cl-; L-Lysine; L-Serine; Phosphate; L-Methionine; L-Tryptophan; L-Cysteine; Pyridoxol; L-Arginine; L-Glutamate; Fe2+; Co2+; Thyminose; Na+; Nicotinamide; Mg; L-Proline; PAN; HYXN; K+; L-Alanine; L-Asparagine; L-Aspartate; L-Glutamine; Glycine; L-Phenylalanine; D-Glucose.

Boundary reactions, cytosol, both ways: Sulfate; Nitrate; Oxaloacetate.

Boundary reactions, cytosol, leaves the system: Biomass.